Cardiolipin Biosynthesis CL(15:0/15:0/20:1(13Z)/22:0) (PW011486)

Organism: Saccharomyces cerevisiae S288C
Source: YMDB

Reactions of these enzymes among the pathway's metabolites:
1. PA(15:0/15:0) + Hydrogen Ion + Cytidine triphosphate => Pyrophosphate + CDP-DG(15:0/15:0); enzyme: Phosphatidate cytidylyltransferase (CDS1), Phosphatidate cytidylyltransferase, mitochondrial (TAM41)
2. CDP-DG(15:0/15:0) + Glycerol 3-phosphate => PGP(15:0/15:0) + Hydrogen Ion + Cytidine monophosphate; enzyme: CDP-diacylglycerol--glycerol-3-phosphate 3-phosphatidyltransferase (PGS1)
3. PGP(15:0/15:0) + Water => Phosphate + PG(15:0/15:0); enzyme: Phosphatidylglycerophosphatase GEP4, mitochondrial (GEP4)
4. PG(15:0/15:0) + CDP-DG(20:1(13Z)/22:0) => Cytidine monophosphate + Hydrogen Ion + CL(15:0/15:0/20:1(13Z)/22:0); enzyme: Cardiolipin synthase (CRD1)
5. CL(15:0/15:0/20:1(13Z)/22:0) => 1-MLCL(0:0/16:0/16:0/16:0); enzyme: Cld1p (N1P9W4)
6. 2-MLCL(16:0/16:0/16:0/0:0) => CL(15:0/15:0/20:1(13Z)/22:0); enzyme: Taz1p (N1NWI7)

Proteins:
Probable 1-acyl-sn-glycerol-3-phosphate acyltransferase (SLC1, YDL052C, P33333); Glycerol-3-phosphate O-acyltransferase 1 (GPT1, YBL011W, P32784); Glycerol-3-phosphate O-acyltransferase 2 (GPT2, YKR067W, P36148); Lysophospholipid acyltransferase (ALE1, YOR175C, Q08548); CDP-diacylglycerol--glycerol-3-phosphate 3-phosphatidyltransferase (PGS1, YCL004W, P25578); Phosphatidate cytidylyltransferase (CDS1, YBR029C, P38221); Cardiolipin synthase (CRD1, YDL142C, Q07560); Lipase 5 (TGL5, YOR081C, Q12043); Lipase 4 (TGL4, YKR089C, P36165); Phosphatidylglycerophosphatase GEP4, mitochondrial (GEP4, YHR100C, P38812); Taz1p (N1NWI7); Cld1p (N1P9W4); Mitochondrial distribution and morphology protein 35 (MDM35, YKL053C-A, O60200); Mitochondrial distribution and morphology protein 10 (MDM10, YAL010C, P18409); Maintenance of mitochondrial morphology protein 1 (MMM1, YLL006W, P41800); Mitochondrial distribution and morphology protein 34 (MDM34, YGL219C, P53083); Phosphatidate cytidylyltransferase, mitochondrial (TAM41, YGR046W, P53230); Protein UPS1, mitochondrial (UPS1, YLR193C, Q05776); Lysophosphatidic acid:oleoyl-CoA acyltransferase 1 (LOA1, YPR139C, Q06508); Mitochondrial distribution and morphology protein 12 (MDM12, YOL009C, Q92328)

Metabolites:
Coenzyme A; Glycerol 3-phosphate; Pyrophosphate; LPA(16:0/0:0); Cytidine triphosphate; Palmityl-CoA; Dihydroxyacetone phosphate; Cytidine monophosphate; NADPH; NADP; hexadec-2-enoyl-CoA; palmitoyl-CoA; hydron; water; phosphate; PA(16:0/16:1(9Z)); CL(15:0/15:0/20:1(13Z)/22:0); 1-MLCL(0:0/16:0/16:0/16:0); 2-MLCL(16:0/16:0/16:0/0:0); CDP-DG(15:0/15:0); CDP-DG(20:1(13Z)/22:0); PA(15:0/15:0); PGP(15:0/15:0); PG(15:0/15:0); Glycerone phosphate